Amino sugar and nucleotide sugar metabolism in Levilactobacillus brevis
Subsystem of Lactobacillus brevis strain BM-LB13908 (Tjmoutinho/Lactobacillus), a genome-scale metabolic model of Levilactobacillus brevis. It holds 15 reactions and 14 genes.
The model file names no subsystems; reactions are grouped by the subsystem or pathway that their identifiers have in BiGG, VMH, KEGG or MetaCyc, so a group may be only a fragment of its pathway.

1. CDP-3,6-dideoxy-D-glucose 2-epimerase, EC 5.1.3.10
   CDPparatose <=> CDPtyvelose  (cytosol)
   Genes: 1580__SBML_DOTASBML_DOT__peg_._1062

2. N-Acetyl-D-glucosamine 1-phosphate 1,6-phosphomutase, EC 5.4.2.3
   N-Acetyl-D-glucosamine 6-phosphate <=> N-Acetyl-D-glucosamine1-phosphate  (cytosol)
   Genes: 1580__SBML_DOTASBML_DOT__peg_._2278

3. UTP:N-acetyl-alpha-D-glucosamine-1-phosphate uridylyltransferase, EC 2.7.7.23
   UTP + N-Acetyl-D-glucosamine1-phosphate <=> PPi + UDP-N-acetylglucosamine  (cytosol)
   Genes: (1580__SBML_DOTASBML_DOT__peg_._968 and 1580__SBML_DOTASBML_DOT__peg_._968) or 1580__SBML_DOTASBML_DOT__peg_._2136

4. UDP-N-acetyl-D-glucosamine 2-epimerase, EC 3.2.1.183, 5.1.3.14
   H2O + UDP-N-acetylglucosamine => UDP + N-Acetyl-D-mannosamine  (cytosol)
   Genes: 1580__SBML_DOTASBML_DOT__peg_._1062

5. ATP:N-acyl-D-mannosamine 6-phosphotransferase, EC 2.7.1.60
   ATP + N-Acetyl-D-mannosamine <=> ADP + H+ + N-Acetylmannosamine 6-phosphate  (cytosol)
   Genes: 1580__SBML_DOTASBML_DOT__peg_._2901

6. UDP-N-acetyl-D-glucosamine 4-epimerase, EC 5.1.3.2, 5.1.3.7
   UDP-N-acetylglucosamine <=> UDP-N-acetyl-D-galactosamine  (cytosol)
   Genes: 1580__SBML_DOTASBML_DOT__peg_._21

7. UDP-N-acetyl-D-glucosamine 2-epimerase, EC 5.1.3.14
   UDP-N-acetylglucosamine <=> UDP-N-acetyl-D-mannosamine  (cytosol)
   Genes: 1580__SBML_DOTASBML_DOT__peg_._1062

8. Phosphoenolpyruvate:UDP-N-acetyl-D-glucosamine 1-carboxyvinyl-transferase, EC 2.5.1.7
   UDP-N-acetylglucosamine + Phosphoenolpyruvate <=> Phosphate + UDP-N-acetylglucosamine enolpyruvate  (cytosol)
   Genes: 1580__SBML_DOTASBML_DOT__peg_._2259

9. UDP-N-acetylmuramate:NADP+ oxidoreductase, EC 1.1.1.158, 1.3.1.98
   NADP + UDP-MurNAc <=> NADPH + H+ + UDP-N-acetylglucosamine enolpyruvate  (cytosol)
   Genes: 1580__SBML_DOTASBML_DOT__peg_._1996

10. N-Acetyl-D-glucosamine-6-phosphate amidohydrolase, EC 3.5.1.25
   H2O + N-Acetyl-D-glucosamine 6-phosphate <=> Acetate + D-Glucosamine phosphate  (cytosol)
   Genes: 1580__SBML_DOTASBML_DOT__peg_._1069

11. D-glucosamine-6-phosphate aminohydrolase (ketol isomerizing), EC 3.5.99.6
   H2O + D-Glucosamine phosphate => NH3 + D-fructose-6-phosphate  (cytosol)
   Genes: 1580__SBML_DOTASBML_DOT__peg_._521

12. D-Glucosamine 1-phosphate 1,6-phosphomutase, EC 5.4.2.10
   D-Glucosamine1-phosphate <=> D-Glucosamine phosphate  (cytosol)
   Genes: 1580__SBML_DOTASBML_DOT__peg_._2008 or 1580__SBML_DOTASBML_DOT__peg_._2752

13. UDP-glucose 4,6-hydro-lyase (UDP-4-dehydro-6-deoxy-D-glucose-forming), EC 4.2.1.76
   UDP-glucose <=> H2O + UDP-4-oxo-6-deoxy-D-glucose  (cytosol)
   Genes: 1580__SBML_DOTASBML_DOT__peg_._704

14. Acetyl-CoA:D-glucosamine-1-phosphate N-acetyltransferase, EC 2.3.1.157
   Acetyl-CoA + D-Glucosamine1-phosphate => CoA + H+ + N-Acetyl-D-glucosamine1-phosphate  (cytosol)
   Genes: 1580__SBML_DOTASBML_DOT__peg_._968 and 1580__SBML_DOTASBML_DOT__peg_._968

15. ATP:D-galacturonate 1-phosphotransferase, EC 2.7.1.44
   ATP + D-Galacturonate <=> ADP + H+ + D-Galacturonate 1-phosphate  (cytosol)
   Genes: 1580__SBML_DOTASBML_DOT__peg_._2735